One subsystem of yl2_transposed_filled_constrained (YahyaFarooqi/AntiGEM), a genome-scale metabolic model of Bacillus subtilis subsp. subtilis str. 168: 15 reactions and 14 genes.
The model file names no subsystems; reactions are grouped by the subsystem or pathway that their identifiers have in BiGG, VMH, KEGG or MetaCyc, so a group may be only a fragment of its pathway.

reaction | equation | compartment | EC | gene rule | PMID
Acyl CoA dehydrogenase  isobutyryl CoA | 2 Isobutyryl-CoA + O2 -> 2 2-Methylprop-2-enoyl-CoA + 2 H2O | cytosol | 1.3.99.2 | ydbM or ldeJ or fadE | -
Dihydroxy-acid dehydratase (2,3-dihydroxy-3-methylbutanoate) | (R)-2,3-Dihydroxy-3-methylbutanoate -> 3-Methyl-2-oxobutanoate + H2O | cytosol | 4.2.1.9 | ilvD | -
2-isopropylmalate synthase | 3-Methyl-2-oxobutanoate + Acetyl-CoA + H2O -> 3-Carboxy-3-hydroxy-4-methylpentanoate + CoA + H+ | cytosol | 2.3.3.13 | leuA | -
2-isopropylmalate hydratase | 2-Isopropylmaleate + H2O <-> 3-Carboxy-3-hydroxy-4-methylpentanoate | cytosol | 4.2.1.33 | leuC and leuD | -
Valine transaminase | 2-Oxoglutarate + L-Valine <-> 3-Methyl-2-oxobutanoate + L-Glutamate | cytosol | 2.6.1.42, 2.6.1.6 | ilvK or ilvE | -
Isoleucine transaminase | 2-Oxoglutarate + L-Isoleucine <-> (S)-3-Methyl-2-oxopentanoate + L-Glutamate | cytosol | 2.6.1.42 | ilvE or ilvK | -
Leucine transaminase | 2-Oxoglutarate + L-Leucine <-> 4-Methyl-2-oxopentanoate + L-Glutamate | cytosol | 2.6.1.42, 2.6.1.6, 2.6.1.67 | ilvK or ilvE | -
3-isopropylmalate dehydrogenase | 3-Carboxy-2-hydroxy-4-methylpentanoate + NAD+ -> 3-Carboxy-4-methyl-2-oxopentanoate + H+ + NADH | cytosol | 1.1.1.85 | leuB | -
2-Oxo-4-methyl-3-carboxypentanoate decarboxylation | 3-Carboxy-4-methyl-2-oxopentanoate + H+ -> 4-Methyl-2-oxopentanoate + CO2 | cytosol | 1.1.1.85 | - | -
3-isopropylmalate dehydratase | 3-Carboxy-2-hydroxy-4-methylpentanoate <-> 2-Isopropylmaleate + H2O | cytosol | 4.2.1.33 | leuC and leuD | -
Ketol-acid reductoisomerase (2,3-dihydroxy-3-methylbutanoate) | (R)-2,3-Dihydroxy-3-methylbutanoate + NADP+ <-> (S)-2-Acetolactate + H+ + NADPH | cytosol | 1.1.1.86, 1.1.1.383 | ilvC | -
Acetolactate synthase | H+ + 2 Pyruvate -> (S)-2-Acetolactate + CO2 | cytosol | 2.2.1.6 | (ilvB and ilvH) or alsS | -
2-aceto-2-hydroxybutanoate synthase | 2-Oxobutanoate + H+ + Pyruvate -> (S)-2-Aceto-2-hydroxybutanoate + CO2 | cytosol | 2.2.1.6 | alsS or (ilvB and ilvH) | -
Ketol-acid reductoisomerase (2-Acetolactate) | (S)-2-Aceto-2-hydroxybutanoate + H+ + NADPH <-> (R)-2,3-Dihydroxy-3-methylpentanoate + NADP+ | cytosol | 1.1.1.86 | ilvC | -
Dihydroxy-acid dehydratase (2,3-dihydroxy-3-methylpentanoate) | (R)-2,3-Dihydroxy-3-methylpentanoate -> (S)-3-Methyl-2-oxopentanoate + H2O | cytosol | 4.2.1.9 | ilvD | -

Subsystem: Valine, leucine, and isoleucine metabolism